One subsystem of AGORA2 Enterococcus faecalis V587, a genome-scale metabolic model of Enterococcus faecalis V587, version 2.01: 24 reactions and 11 genes.

1. Chorismate pyruvate lyase, EC 4.1.3.40
   chorismate → 4-hydroxybenzoate + Pyruvate  (cytosol)

2. Hydroxybenzoate octaprenyltransferase, EC 2.5.1.39
   4-hydroxybenzoate + all-trans-Octaprenyl diphosphate → 3-Octaprenyl-4-hydroxybenzoate + Diphosphate  (cytosol)

3. Octaprenyl-hydroxybenzoate decarboxylase, EC 4.1.1.-
   3-Octaprenyl-4-hydroxybenzoate + H+ → 2-Octaprenylphenol + CO2  (cytosol)

4. 2-Octaprenylphenol hydroxylase (anaerobic)
   2-Octaprenylphenol + 2 ATP + 3 H2O + NAD+ → 2-Octaprenyl-6-hydroxyphenol + 2 ADP + 3 H+ + NADH + 2 phosphate  (cytosol)

5. 2-octaprenyl-6-hydroxyphenol methylase, EC 2.1.1.222, 2.1.1.64
   2-Octaprenyl-6-hydroxyphenol + S-Adenosyl-L-methionine → 2-Octaprenyl-6-methoxyphenol + S-Adenosyl-L-homocysteine + H+  (cytosol)

6. 2-octaprenyl-6-methoxyphenol hydroxylase (anaerobic), EC 1.14.13.-
   2-Octaprenyl-6-methoxyphenol + 2 ATP + 3 H2O + NAD+ → 2-Octaprenyl-6-methoxy-1,4-benzoquinol + 2 ADP + 3 H+ + NADH + 2 phosphate  (cytosol)

7. 2-Octaprenyl-6-methoxy-benzoquinol methylase, EC 2.1.1.201
   2-Octaprenyl-6-methoxy-1,4-benzoquinol + S-Adenosyl-L-methionine → 2-Octaprenyl-3-methyl-6-methoxy- 1,4-benzoquinol + S-Adenosyl-L-homocysteine + H+  (cytosol)

8. 2-Octaprenyl-3-methyl-6-methoxy-1,4-benzoquinol hydroxylase (anaerobic), EC 1.14.13.-
   2-Octaprenyl-3-methyl-6-methoxy- 1,4-benzoquinol + 2 ATP + 3 H2O + NAD+ → 2-Octaprenyl-3-methyl-5-hydroxy-6-methoxy-1,4-benzoquinol + 2 ADP + 3 H+ + NADH + 2 phosphate  (cytosol)

9. 3-Dimethylubiquinonol 3-methyltransferase, EC 2.1.1.64
   2-Octaprenyl-3-methyl-5-hydroxy-6-methoxy-1,4-benzoquinol + S-Adenosyl-L-methionine → S-Adenosyl-L-homocysteine + H+ + Ubiquinol-8  (cytosol)

10. S-adenosylmethione,2-demthylmenaquinone methyltransferase (menaquinone 7)
   S-Adenosyl-L-homocysteine + Menaquinol 7 + NADP+ → 2-Demethylmenaquinone 7 + S-Adenosyl-L-methionine + NADPH  (cytosol)

11. 1,4-dihydroxy-2-naphthoate polyprenyltransferase, EC 2.5.1.74
   2-Demethylmenaquinone 7 + CO2 + NADH + Diphosphate → 1,4-Dihydroxy-2-naphthoate + all-trans-Heptaprenyl diphosphate + NAD+  (cytosol)

12. 1,4-dihydroxy-2-naphthoate octaprenyltransferase
   1,4-Dihydroxy-2-naphthoate + all-trans-Octaprenyl diphosphate → 2-Demethylmenaquinone 8 + CO2 + H+ + Diphosphate  (cytosol)
   Genes: 1158623.3.1725.peg or 1158623.3.2847.peg

13. S-adenosylmethione:2-demthylmenaquinone methyltransferase (menaquinone 8)
   2-Demethylmenaquinone 8 + S-Adenosyl-L-methionine ⇌ S-Adenosyl-L-homocysteine + H+ + Menaquinone 8  (cytosol)

14. 1,4-dihydroxy-2-naphthoate octaprenyltransferase, EC 2.5.1.74
   1,4-Dihydroxy-2-naphthoate + H+ + all-trans-Octaprenyl diphosphate → 2-Demethylmenaquinol 8 + CO2 + Diphosphate  (cytosol)

15. S-adenosylmethione:2-demthylmenaquinole methyltransferase (menaquinone 8), EC 2.1.1.163
   2-Demethylmenaquinol 8 + S-Adenosyl-L-methionine → S-Adenosyl-L-homocysteine + H+ + Menaquinol 8  (cytosol)

16. 2 succinyl 6 hydroxy 2 4 cyclohexadiene 1 carboxylate synthase, EC 4.2.99.20, 2.2.1.9
   2-Oxoglutarate + H+ + Isochorismate ⇌ 2-Succinyl-6-hydroxy-2,4-cyclohexadiene-1-carboxylate + CO2 + Pyruvate  (cytosol)

17. O-succinylbenzoate-CoA synthase, EC 4.2.1.-
   2-Succinyl-6-hydroxy-2,4-cyclohexadiene-1-carboxylate → H2O + o-Succinylbenzoate  (cytosol)
   Genes: 1158623.3.177.peg or 1158623.3.579.peg

18. o-succinylbenzoate-CoA ligase, EC 6.2.1.26
   ATP + CoA + o-Succinylbenzoate → AMP + Diphosphate + O-Succinylbenzoyl-CoA  (cytosol)
   Genes: 1158623.3.173.peg

19. 1,4-dihydroxy-2-naphthoyl-CoA synthase
   H+ + O-Succinylbenzoyl-CoA → 1,4-Dihydroxy-2-naphthoyl-CoA + H2O  (cytosol)
   Genes: UCK_RS05065

20. 1,4-dihydroxy-2-naphthoyl-CoA hydrolase
   1,4-Dihydroxy-2-naphthoyl-CoA + H2O → CoA + 1,4-Dihydroxy-2-naphthoate + H+  (cytosol)
   Genes: 1158623.3.171.peg

21. naphthoate synthase, EC 4.1.3.36
   O-Succinylbenzoyl-CoA → CoA + 1,4-Dihydroxy-2-naphthoate  (cytosol)
   Genes: 1158623.3.172.peg

22. isochorismate synthase, EC 5.4.99.6
   chorismate ⇌ Isochorismate  (cytosol)
   Genes: 1158623.3.174.peg

23. 2-succinyl-5-enolpyruvyl-6-hydroxy-3-cyclohexene-1-carboxylic-acid synthase, EC 2.2.1.9
   2-Oxoglutarate + H+ + Isochorismate → 2-Succinyl-5-enolpyruvyl-6-hydroxy-3-cyclohexene-1-carboxylate + CO2  (cytosol)
   Genes: 1158623.3.175.peg

24. 2-succinyl-6-hydroxy-2,4-cyclohexadiene-1-carboxylate synthase, EC 4.2.99.20
   2-Succinyl-5-enolpyruvyl-6-hydroxy-3-cyclohexene-1-carboxylate → 2-Succinyl-6-hydroxy-2,4-cyclohexadiene-1-carboxylate + Pyruvate  (cytosol)
   Genes: 1158623.3.176.peg

Subsystem: Ubiquinone and other terpenoid-quinone biosynthesis